bin_007 (David-Lee86/min-com-choc): tRNA charging
Organism: an organism or community that the file does not name
21 reactions and 35 genes.

reaction | equation | compartment | EC | gene rule | PMID
ALANINE--TRNA-LIGASE-RXN | a tRNAAla + L-alanine + ATP => an L-alanyl-[tRNAAla] + diphosphate + AMP | cytosol | - | (bin_007_contig27_262915_263178_-) or (bin_007_contig27_261956_262894_-) or (bin_007_contig27_263183_264469_-) | -
METHIONINE--TRNA-LIGASE-RXN: L-methionine:tRNAMet ligase (AMP-forming) | elongator tRNAMet + L-methionine + ATP => an L-methionyl-[elongator tRNAMet] + diphosphate + AMP | cytosol | - | bin_007_contig14_335613_337739_- | -
RXN-16165 | initiator tRNAMet + L-methionine + ATP => an L-methionyl-[initiator tRNAMet] + diphosphate + AMP | cytosol | - | bin_007_contig14_335613_337739_- | -
GLUTAMINE--TRNA-LIGASE-RXN: GlnRS | a tRNAGln + L-glutamine + ATP => an L-glutaminyl-[tRNAGln] + diphosphate + AMP | cytosol | - | bin_007_contig26_107753_109480_- | -
ISOLEUCINE--TRNA-LIGASE-RXN | a tRNAIle + L-isoleucine + ATP => an L-isoleucyl-[tRNAIle] + diphosphate + AMP | cytosol | - | bin_007_contig11_1161_4502_- | -
VALINE--TRNA-LIGASE-RXN: L-valine:tRNAVal ligase (AMP-forming) | a tRNAVal + L-valine + ATP => an L-valyl-[tRNAVal] + diphosphate + AMP | cytosol | - | bin_007_contig5_114361_117171_+ | -
SERINE--TRNA-LIGASE-RXN: L-serine:tRNASer ligase (AMP-forming) | a tRNAser + L-serine + ATP => an L-seryl-[tRNAser] + diphosphate + AMP | cytosol | - | (bin_007_contig14_210861_211436_+) or (bin_007_contig14_210458_210829_+) or (bin_007_contig14_210154_210549_+) | -
ASPARAGINE--TRNA-LIGASE-RXN | tRNAAsn + L-asparagine + ATP => an L-asparaginyl-[tRNAAsn] + diphosphate + AMP | cytosol | - | (bin_007_contig30_121826_122875_-) or (bin_007_contig30_122929_123228_-) | -
GLURS-RXN: Glutamate--tRNA ligase | a tRNAglu + L-glutamate + ATP => an L-glutamyl-[tRNAGlu] + diphosphate + AMP | cytosol | - | bin_007_contig27_32036_33439_- | -
TRYPTOPHAN--TRNA-LIGASE-RXN: L-tryptophan-tRNATrp ligase (AMP-forming) | L-tryptophan + a tRNATrp + ATP => AMP + diphosphate + an L-tryptophanyl-[tRNATrp] | cytosol | - | (bin_007_contig14_92087_92464_+) or (bin_007_contig14_92490_93437_+) | -
LYSINE--TRNA-LIGASE-RXN: L-lysine-transfer RNA ligase | L-lysine + a tRNALys + ATP => an L-lysyl-[tRNALys] + diphosphate + AMP | cytosol | - | bin_007_contig12_86524_88050_+ | -
PHENYLALANINE--TRNA-LIGASE-RXN: L-phenylalanine:tRNAPhe ligase (AMP-forming) | a tRNAPhe + L-phenylalanine + ATP => an L-phenylalanyl-[tRNAPhe] + diphosphate + AMP | cytosol | - | (bin_007_contig14_35716_35934_+) or (bin_007_contig14_33542_35671_+) or (bin_007_contig14_32519_33517_+) | -
THREONINE--TRNA-LIGASE-RXN: L-threonine:tRNAThr ligase (AMP-forming) | a tRNAThr + L-threonine + ATP => an L-threonyl-[tRNAThr] + diphosphate + AMP | cytosol | - | (bin_007_contig14_28984_29532_+) or (bin_007_contig1_15555_15704_+) or (bin_007_contig14_29943_31013_+) or (bin_007_contig28_174470_176434_+) | -
LEUCINE--TRNA-LIGASE-RXN: L-leucine:tRNALeu ligase (AMP-forming) | a tRNALeu + L-leucine + ATP => an L-leucyl-[tRNALeu] + diphosphate + AMP | cytosol | - | (bin_007_contig28_435143_435703_+) or (bin_007_contig28_433055_434899_+) | -
ASPARTATE--TRNA-LIGASE-RXN | tRNAasp + L-aspartate + ATP => an L-aspartyl-[tRNAasp] + diphosphate + AMP | cytosol | - | (bin_007_contig5_72900_74258_-) or (bin_007_contig5_72343_72918_-) | -
TYROSINE--TRNA-LIGASE-RXN: L-tyrosine:tRNATyr ligase (AMP-forming) | a tRNATyr + L-tyrosine + ATP => an L-tyrosyl-[tRNATyr] + diphosphate + AMP | cytosol | - | bin_007_contig5_595659_596873_+ | -
ARGININE--TRNA-LIGASE-RXN | a tRNAArg + L-arginine + ATP => an L-arginyl-[tRNAArg] + diphosphate + AMP | cytosol | - | bin_007_contig5_519540_521303_+ | -
HISTIDINE--TRNA-LIGASE-RXN | a tRNAHis + L-histidine + ATP => an L-histidyl-[tRNAHis] + diphosphate + AMP | cytosol | - | bin_007_contig12_121390_122769_+ | -
CYSTEINE--TRNA-LIGASE-RXN | a tRNACys + L-cysteine + ATP => an L-cysteinyl-[tRNACys] + diphosphate + AMP | cytosol | - | bin_007_contig14_404363_405733_- | -
PROLINE--TRNA-LIGASE-RXN: L-proline:tRNAPro ligase (AMP-forming) | a tRNAPro + L-proline + ATP => an L-prolyl-[tRNAPro] + diphosphate + AMP | cytosol | - | bin_007_contig6_40321_42171_+ | -
GLYCINE--TRNA-LIGASE-RXN | a tRNAGly + glycine + ATP => a glycyl-[tRNAGly] + diphosphate + AMP | cytosol | - | (bin_007_contig6_384838_386556_+) or (bin_007_contig6_384561_384857_+) or (bin_007_contig6_382992_384377_+) | -

Genes: bin_007_contig27_262915_263178_-, bin_007_contig27_261956_262894_-, bin_007_contig27_263183_264469_-, bin_007_contig14_335613_337739_-, bin_007_contig26_107753_109480_-, bin_007_contig11_1161_4502_-, bin_007_contig5_114361_117171_+, bin_007_contig14_210861_211436_+, bin_007_contig14_210458_210829_+, bin_007_contig14_210154_210549_+, bin_007_contig30_121826_122875_-, bin_007_contig30_122929_123228_-, bin_007_contig27_32036_33439_-, bin_007_contig14_92087_92464_+, bin_007_contig14_92490_93437_+, bin_007_contig12_86524_88050_+, bin_007_contig14_35716_35934_+, bin_007_contig14_33542_35671_+, bin_007_contig14_32519_33517_+, bin_007_contig14_28984_29532_+, bin_007_contig1_15555_15704_+, bin_007_contig14_29943_31013_+, bin_007_contig28_174470_176434_+, bin_007_contig28_435143_435703_+, bin_007_contig28_433055_434899_+, bin_007_contig5_72900_74258_-, bin_007_contig5_72343_72918_-, bin_007_contig5_595659_596873_+, bin_007_contig5_519540_521303_+, bin_007_contig12_121390_122769_+, bin_007_contig14_404363_405733_-, bin_007_contig6_40321_42171_+, bin_007_contig6_384838_386556_+, bin_007_contig6_384561_384857_+, bin_007_contig6_382992_384377_+